Cardiolipin Biosynthesis CL(18:1(8Z)/18:1(8Z)/18:2(9Z,12Z)/16:0) (SMP0291256)

Organism: Mus musculus
Category: Metabolite Pathway / Metabolic
Propagated by homology from SMP0213814

Description:
Cardiolipin (CL) is an important component of the inner mitochondrial membrane where it constitutes about 20% of the total lipid composition. It is essential for the optimal function of numerous enzymes that are involved in mitochondrial energy metabolism (Wikipedia). Cardiolipin biosynthesis occurs mainly in the mitochondria, but there also exists an alternative synthesis route for CDP-diacylglycerol that takes place in the endoplasmic reticulum. This second route may supplement this pathway. All membrane-localized enzymes are coloured dark green in the image. First, dihydroxyacetone phosphate (or glycerone phosphate) from glycolysis is used by the cytosolic enzyme glycerol-3-phosphate dehydrogenase [NAD(+)] to synthesize sn-glycerol 3-phosphate. Second, the mitochondrial outer membrane enzyme glycerol-3-phosphate acyltransferase esterifies an acyl-group to the sn-1 position of sn-glycerol 3-phosphate to form 1-acyl-sn-glycerol 3-phosphate (lysophosphatidic acid or LPA). Third, the enzyme 1-acyl-sn-glycerol-3-phosphate acyltransferase converts LPA into phosphatidic acid (PA or 1,2-diacyl-sn-glycerol 3-phosphate) by esterifying an acyl-group to the sn-2 position of the glycerol backbone. PA is then transferred to the inner mitochondrial membrane to continue cardiolipin synthesis. Fourth, magnesium-dependent phosphatidate cytidylyltransferase catalyzes the conversion of PA into CDP-diacylglycerol. Fifth, CDP-diacylglycerol--glycerol-3-phosphate 3-phosphatidyltransferase synthesizes phosphatidylglycerophosphate (PGP). Sixth, phosphatidylglycerophosphatase and protein-tyrosine phosphatase dephosphorylates PGP to form phosphatidylglycerol (PG). Last, cardiolipin synthase catalyzes the synthesis of cardiolipin by transferring a phosphatidyl group from a second CDP-diacylglycerol to PG. It requires a divalent metal cation cofactor.

References:
PMID 3027100, PMID 3755721, PMID 3015943, PMID 1721057, PMID 16682971, PMID 16141072